(S)-lactate fermentation to propanoate, acetate and hydrogen in an organism or community that the file does not name
Subsystem of input (galaxyproject/tools-iuc), a genome-scale metabolic model of an organism or community that the file does not name. It holds 7 reactions and 5 genes.
The model file names no subsystems; reactions are grouped by the subsystem or pathway that their identifiers have in BiGG, VMH, KEGG or MetaCyc, so a group may be only a fragment of its pathway.

1. fumarate reductase (rxn08527_c0), EC 1.3.5.1
   Fumarate + Menaquinol 8 → Succinate + Menaquinone 8  (cytosol)
   Genes: (sp_P00363_FRDA_ECOLI or sp_P0AC41_SDHA_ECOLI or sp_P0AC47_FRDB_ECOLI) and sp_P0A8Q0_FRDC_ECOLI and sp_P0A8Q3_FRDD_ECOLI

2. fumarate reductase complex (i.e. FRD, involved in anaerobic respiration, repressed in aerobic respiration) (rxn09272_c0), EC 1.3.5.1
   Succinate + Ubiquinone-8 → Fumarate + Ubiquinol-8  (cytosol)
   Genes: (sp_P00363_FRDA_ECOLI or sp_P0AC41_SDHA_ECOLI or sp_P0AC47_FRDB_ECOLI) and sp_P0A8Q0_FRDC_ECOLI and sp_P0A8Q3_FRDD_ECOLI

3. fumarate reductase (rxn08528_c0), EC 1.3.5.1
   Fumarate + 2-Demethylmenaquinol 8 → Succinate + 2-Demethylmenaquinone 8  (cytosol)
   Genes: (sp_P00363_FRDA_ECOLI or sp_P0AC41_SDHA_ECOLI or sp_P0AC47_FRDB_ECOLI) and sp_P0A8Q0_FRDC_ECOLI and sp_P0A8Q3_FRDD_ECOLI

4. Succinic dehydrogenase (rxn09417_c0), EC 1.3.5.1
   Succinate + Ubiquinone-6 → Fumarate + Ubiquinol-6  (cytosol)
   Genes: (sp_P00363_FRDA_ECOLI or sp_P0AC41_SDHA_ECOLI or sp_P0AC47_FRDB_ECOLI) and sp_P0A8Q0_FRDC_ECOLI and sp_P0A8Q3_FRDD_ECOLI

5. fumarate reductase (rxn10619_c0), EC 1.3.5.1
   Fumarate + Menaquinol6 → Succinate + Menaquinone6  (cytosol)
   Genes: (sp_P00363_FRDA_ECOLI or sp_P0AC41_SDHA_ECOLI or sp_P0AC47_FRDB_ECOLI) and sp_P0A8Q0_FRDC_ECOLI and sp_P0A8Q3_FRDD_ECOLI

6. succinate dehydrogenase (menaquinol 7:0 proton) (rxn13706_c0), EC 1.3.5.1
   Fumarate [cytosol] + mql7 [extracellular space] ⇌ Succinate [cytosol] + Menaquinone 7 [extracellular space]
   Genes: (sp_P00363_FRDA_ECOLI or sp_P0AC41_SDHA_ECOLI or sp_P0AC47_FRDB_ECOLI) and sp_P0A8Q0_FRDC_ECOLI and sp_P0A8Q3_FRDD_ECOLI

7. succinate dehydrogenase (methylmenaquinol 7: 0proton) (rxn13707_c0), EC 1.3.5.1
   Fumarate [cytosol] + methymenaquinol 7 [extracellular space] → Succinate [cytosol] + methylmenaquinone 7 [extracellular space]
   Genes: (sp_P00363_FRDA_ECOLI or sp_P0AC41_SDHA_ECOLI or sp_P0AC47_FRDB_ECOLI) and sp_P0A8Q0_FRDC_ECOLI and sp_P0A8Q3_FRDD_ECOLI

Genes: sp_P00363_FRDA_ECOLI, sp_P0AC41_SDHA_ECOLI, sp_P0AC47_FRDB_ECOLI, sp_P0A8Q0_FRDC_ECOLI, sp_P0A8Q3_FRDD_ECOLI